# De Novo Triacylglycerol Biosynthesis TG(20:2(11Z,14Z)/24:1(15Z)/20:4(8Z,11Z,14Z,17Z)) (SMP0034849, PW035751)

Organism: Homo sapiens
Category: Metabolite Pathway / Metabolic

## Reactions
1. NADH + Dihydroxyacetone phosphate + Hydrogen Ion => NAD + Glycerol 3-phosphate; enzyme: Glycerol-3-phosphate dehydrogenase [NAD(+)], cytoplasmic (GPD1)
2. Eicosadienoyl-CoA + Glycerol 3-phosphate => Coenzyme A + LPA(20:2(11Z,14Z)/0:0); enzyme: Glycerol-3-phosphate acyltransferase 1, mitochondrial (GPAM)
3. Nervonoyl-CoA + LPA(20:2(11Z,14Z)/0:0) => Coenzyme A + PA(20:2(11Z,14Z)/24:1(15Z)); enzyme: 1-acyl-sn-glycerol-3-phosphate acyltransferase alpha (AGPAT1)
4. Water + PA(20:2(11Z,14Z)/24:1(15Z)) => DG(20:2(11Z,14Z)/24:1(15Z)/0:0) + Phosphate; enzyme: Phosphatidate phosphatase LPIN1 (LPIN1)
5. DG(20:2(11Z,14Z)/24:1(15Z)/0:0) + Eicosatetraenoyl-CoA => Coenzyme A + TG(20:2(11Z,14Z)/24:1(15Z)/20:4(8Z,11Z,14Z,17Z)); enzyme: Diacylglycerol O-acyltransferase 1 (DGAT1)

## Linked pathways
Glycolysis via Dihydroxyacetone phosphate

## Proteins
Glycerol-3-phosphate acyltransferase 1, mitochondrial (GPAM, Q9HCL2); Glycerol-3-phosphate dehydrogenase [NAD(+)], cytoplasmic (GPD1, P21695); 1-acyl-sn-glycerol-3-phosphate acyltransferase alpha (AGPAT1, Q99943); Diacylglycerol O-acyltransferase 1 (DGAT1, O75907); Phosphatidate phosphatase LPIN1 (LPIN1, Q14693)

## Metabolites
Coenzyme A; DG(20:2(11Z,14Z)/24:1(15Z)/0:0); Dihydroxyacetone phosphate; Eicosadienoyl-CoA; Eicosatetraenoyl-CoA; Glycerol 3-phosphate; Hydrogen Ion; LPA(20:2(11Z,14Z)/0:0); NAD; NADH; Nervonoyl-CoA; PA(20:2(11Z,14Z)/24:1(15Z)); Phosphate; TG(20:2(11Z,14Z)/24:1(15Z)/20:4(8Z,11Z,14Z,17Z)); Water

## Summary
A triglyceride (TG, triacylglycerol, TAG, or triacylglyceride) is an ester derived from glycerol and three fatty acids. Triglycerides are the main constituents of body fat in humans and other animals, as well as vegetable fat. They are also present in the blood to enable the bidirectional transference of adipose fat and blood glucose from the liver, and are a major component of human skin oils. (Wikipedia) De novo biosynthesis of triglycerides is also known as the phosphatidic acid pathway, and it is mainly associated with the liver and adipose tissue. All membrane-localized enzymes are coloured dark green in the image. First, dihydroxyacetone phosphate (or glycerone phosphate) from glycolysis is used by the cytosolic enzyme glycerol-3-phosphate dehydrogenase [NAD(+)] to synthesize sn-glycerol 3-phosphate. Second, the mitochondrial outer membrane enzyme glycerol-3-phosphate acyltransferase esterifies an acyl-group to the sn-1 position of sn-glycerol 3-phosphate to form 1-acyl-sn-glycerol 3-phosphate (lysophosphatidic acid or LPA). The next three steps are localized to the endoplasmic reticulum membrane. The enzyme 1-acyl-sn-glycerol-3-phosphate acyltransferase converts LPA into phosphatidic acid (1,2-diacyl-sn-glycerol 3-phosphate) by esterifying an acyl-group to the sn-2 position of the glycerol backbone. Next, magnesium-dependent phosphatidate phosphatase catalyzes the conversion of phosphatidic acid into diacylglycerol. Last, the enzyme diacylglycerol O-acyltransferase synthesizes triacylglycerol from diacylglycerol and a fatty acyl-CoA.

## References
PMID 18238778, PMID 21873652, PMID 16214399, PMID 8944226, PMID 24549054, PMID 7772607, PMID 14702039, PMID 17974005